One subsystem of Zymomonas mobilis ZM4 (cnapy-org/CNApy-projects), a genome-scale metabolic model of Zymomonas mobilis: 9 reactions and 9 genes.
The model file names no subsystems; reactions are grouped by the subsystem or pathway that their identifiers have in BiGG, VMH, KEGG or MetaCyc, so a group may be only a fragment of its pathway.

1. D-sorbitol dehydrogenase (acceptor), EC 1.1.99.21
   L-Sorbose; L-xylo-Hexulose + FADH2 => FAD; Flavin adenine dinucleotide + D-Sorbitol; D-Glucitol; L-Gulitol; Sorbitol  (cytoplasm)
   Genes: Q5NPE8 [ZMO0788] or (Q5NN02 [ZMO1284] and Q5NN00 [ZMO1286])
   KEGG R00000; MetaNetX MNXR00000

2. D-sorbitol dehydrogenase, EC 1.1.1.14
   NAD+; NAD; Nicotinamide adenine dinucleotide; DPN; Diphosphopyridine nucleotide; Nadide; beta-NAD+ + D-Sorbitol; D-Glucitol; L-Gulitol; Sorbitol <=> NADH; DPNH; Reduced nicotinamide adenine dinucleotide + H+;Hydron + D-Fructose; Levulose; Fruit sugar; D-arabino-Hexulose  (cytoplasm)
   KEGG R00875; MetaNetX MNXR138822

3. mannitol 2-dehydrogenase, EC 1.1.1.67
   NAD+; NAD; Nicotinamide adenine dinucleotide; DPN; Diphosphopyridine nucleotide; Nadide; beta-NAD+ + Mannitol; D-Mannitol <=> NADH; DPNH; Reduced nicotinamide adenine dinucleotide + H+;Hydron + D-Fructose; Levulose; Fruit sugar; D-arabino-Hexulose  (cytoplasm)
   Genes: Q5NMI7 [ZMO1449]
   KEGG R00000; MetaNetX MNXR00000

4. NADP-dependent alcohol dehydrogenase, EC 1.1.1.-
   NADP+; NADP; Nicotinamide adenine dinucleotide phosphate; beta-Nicotinamide adenine dinucleotide phosphate; TPN; Triphosphopyridine nucleotide; beta-NADP+ + Sorbitol 6-phosphate; D-Sorbitol 6-phosphate; D-Glucitol 6-phosphate <=> NADPH; TPNH; Reduced nicotinamide adenine dinucleotide phosphate + H+;Hydron + Sorbose 1-phosphate; L-Sorbose 1P; L-xylo-Hexulose 1-phosphate; L-Sorbose 1-phosphate  (cytoplasm)
   Genes: H2VFM0 [ZMO1771]
   KEGG R00000; MetaNetX MNXR00000

5. mannose-1-phosphate guanylyltransferase, EC 2.7.7.13
   GTP; Guanosine 5'-triphosphate + H+;Hydron + D-Mannose 1-phosphate; alpha-D-Mannose 1-phosphate <=> Diphosphate; Diphosphoric acid; Pyrophosphate; Pyrophosphoric acid; PPi + GDP-mannose; GDP-D-mannose; GDP-alpha-D-mannose  (cytoplasm)
   Genes: Q5NN53 [ZMO1233]
   KEGG R00885; MetaNetX MNXR138572

6. phosphomannomutase, EC 5.4.2.8
   D-Mannose 6-phosphate <=> D-Mannose 1-phosphate; alpha-D-Mannose 1-phosphate  (cytoplasm)
   Genes: H2VFN7 [ZMO0339]
   KEGG R01818; MetaNetX MNXR138640

7. mannose-6-phosphate isomerase, EC 5.3.1.8
   D-Mannose 6-phosphate <=> beta-D-Fructose 6-phosphate  (cytoplasm)
   Genes: Q5NN53 [ZMO1233]
   KEGG R00000; MetaNetX MNXR00000

8. fructose-bisphosphate aldolase,class I, EC 4.1.2.13
   D-Fructose 1-phosphate <=> Glycerone phosphate; Dihydroxyacetone phosphate; 3-Hydroxy-2-oxopropyl phosphate + D-Glyceraldehyde  (cytoplasm)
   Genes: Q5NR51 [ZMO0179]
   KEGG R02568; MetaNetX MNXR99460

9. ribose 5-phosphate isomerase B, EC 5.3.1.6
   D-Allose 6-phosphate => D-Allulose 6-phosphate  (cytoplasm)
   Genes: Q5NN86 [ZMO1200]
   KEGG R09030; MetaNetX MNXR138042

Genes: Q5NPE8, Q5NN02, Q5NN00, H2VFN7, Q5NN53, Q5NR51, H2VFM0, Q5NMI7, Q5NN86

Subsystem: Fructose and mannose metabolism